heterolactic fermentation in an organism or community that the file does not name
Subsystem of LF82 (PaulineGHG/aucomana), a genome-scale metabolic model of an organism or community that the file does not name. It holds 15 reactions and 44 genes.

reaction | equation | compartment | EC | gene rule | PMID
enolase | 2-phospho-D-glycerate <-> H2O + phosphoenolpyruvate | cytosol | - | (LF82_2028) or (LF82_0562) or (LF82_2027) | -
Pyruvate kinase II | H+ + ADP + phosphoenolpyruvate -> pyruvate + ATP | cytosol | - | (LF82_1789) or (LF82_1790) | -
D-lactate dehydrogenase | (R)-lactate + NAD+ <-> pyruvate + NADH + H+ | cytosol | - | (LF82_1173) or (LF82_0496) | -
alcohol dehydrogenase, propanol-preferring | ethanol + NAD+ <-> acetaldehyde + NADH + H+ | cytosol | - | (LF82_0737) or (LF82_3344) or (LF82_0036) or (LF82_0035) or (LF82_344) or (LF82_0585 and LF82_344) or (LF82_612) or (LF82_3262) or (LF82_2520) or (LF82_0585) or (LF82_078) or (LF82_2586) | -
acetaldehyde:NAD+ oxidoreductase (CoA-acetylating) | acetaldehyde + CoA + NAD+ <-> acetyl-CoA + NADH + H+ | cytosol | - | (LF82_0035) or (LF82_343 and LF82_0584) | -
Phosphate acetyltransferase | phosphate + acetyl-CoA <-> acetyl phosphate + CoA | cytosol | - | (LF82_1255) or (LF82_0583) or (LF82_1763) | -
ATP:D-fructose 6-phosphotransferase | β-D-fructofuranose + ATP -> H+ + β-D-fructofuranose 6-phosphate + ADP | cytosol | - | (LF82_1256) or (LF82_523 and LF82_517) or (LF82_517) or (LF82_523) | -
glucose-6-phosphate isomerase | D-glucopyranose 6-phosphate <-> β-D-fructofuranose 6-phosphate | cytosol | - | LF82_1629 | -
glyceraldehyde-3-phosphate dehydrogenase c | D-glyceraldehyde 3-phosphate + phosphate + NAD+ <-> H+ + 3-phospho-D-glyceroyl phosphate + NADH | cytosol | - | (LF82_0802) or (LF82_0801) | -
Phosphoglycerate kinase | 3-phospho-D-glycerate + ATP <-> 3-phospho-D-glyceroyl phosphate + ADP | cytosol | - | LF82_1630 | -
glucokinase | D-glucopyranose + ATP -> D-glucopyranose 6-phosphate + ADP + H+ | cytosol | - | (LF82_1444) or (LF82_0480) or (LF82_0842) or (LF82_1449) or (LF82_1441) or (LF82_0477) | -
glucose-6-phosphate 1-dehydrogenase | D-glucopyranose 6-phosphate + NADP+ -> 6-phospho D-glucono-1,5-lactone + NADPH + H+ | cytosol | - | LF82_3733 | -
6-phosphogluconolactonase | 6-phospho D-glucono-1,5-lactone + H2O -> H+ + D-gluconate 6-phosphate | cytosol | - | (LF82_1631) or (LF82_3382) | -
ribulose-phosphate 3-epimerase | D-ribulose 5-phosphate <-> D-xylulose 5-phosphate | cytosol | - | (LF82_1920) or (LF82_321) | -
phosphoglycerate mutase gpmB | 2-phospho-D-glycerate <-> 3-phospho-D-glycerate | cytosol | - | (LF82_0916) or (LF82_3719) or (LF82_0917) | -

Genes: LF82_2028, LF82_0562, LF82_2027, LF82_1631, LF82_3382, LF82_0035, LF82_343, LF82_0584, LF82_0737, LF82_3344, LF82_0036, LF82_344, LF82_0585, LF82_612, LF82_3262, LF82_2520, LF82_078, LF82_2586, LF82_1173, LF82_0496, LF82_1256, LF82_523, LF82_517, LF82_0802, LF82_0801, LF82_3733, LF82_1444, LF82_0480, LF82_0842, LF82_1449, LF82_1441, LF82_0477, LF82_1789, LF82_1790, LF82_1629, LF82_1255, LF82_0583, LF82_1763, LF82_1630, LF82_1920, LF82_321, LF82_0916, LF82_3719, LF82_0917